AGORA2 Bacillus cereus VDM034: Fatty acid oxidation
Organism: Bacillus cereus VDM034
14 reactions and 29 genes.

1. acetyl-CoA C-acyltransferase (butanoyl-CoA) (r) (ACACT2r), EC 2.3.1.16
   Acetyl-CoA + Butanoyl-CoA <=> 3-Oxohexanoyl-CoA + CoA  (cytosol)
   Genes: IKO_RS22715 or (IKO_RS16295 or IKO_RS14310 or IKO_RS21075) or (WP_002089769.1 or WP_002190383.1 or IKO_RS21075 or IKO_RS14310 or IKO_RS16295 or WP_001206332.1 or WP_002128911.1)

2. acetyl-CoA C-acyltransferase (hexanoyl-CoA) (r) (ACACT3r), EC 2.3.1.16
   Acetyl-CoA + Hexanoyl-CoA (n-C6:0CoA) <=> 3-Oxooctanoyl-CoA + CoA  (cytosol)
   Genes: IKO_RS22715 or (IKO_RS16295 or IKO_RS14310 or IKO_RS21075)

3. acetyl-CoA C-acyltransferase (octanoyl-CoA) (r) (ACACT4r), EC 2.3.1.16
   Acetyl-CoA + Octanoyl-CoA (n-C8:0CoA) <=> 3-Oxodecanoyl-CoA + CoA  (cytosol)
   Genes: IKO_RS22715 or (IKO_RS21075 or IKO_RS14310 or IKO_RS16295)

4. acetyl-CoA C-acyltransferase (decanoyl-CoA) (r) (ACACT5r), EC 2.3.1.16
   Acetyl-CoA + Decanoyl-CoA (n-C10:0CoA) <=> 3-Oxododecanoyl-CoA + CoA  (cytosol)
   Genes: IKO_RS22715 or (IKO_RS21075 or IKO_RS16295 or IKO_RS14310)

5. acetyl-CoA C-acyltransferase (dodecanoyl-CoA) (r) (ACACT6r), EC 2.3.1.16
   Acetyl-CoA + Dodecanoyl-CoA (n-C12:0CoA) <=> 3-Oxotetradecanoyl-CoA + CoA  (cytosol)
   Genes: IKO_RS22715 or (IKO_RS21075 or IKO_RS14310 or IKO_RS16295)

6. acetyl-CoA C-acyltransferase (tetradecanoyl-CoA) (r) (ACACT7r), EC 2.3.1.16
   Acetyl-CoA + Tetradecanoyl-CoA (n-C14:0CoA) <=> 3-oxopalmitoyl-CoA(4-) + CoA  (cytosol)
   Genes: IKO_RS22715 or (IKO_RS21075 or IKO_RS14310 or IKO_RS16295)

7. O-Acylcarnitine acylhydrolase (ACAH)
   H2O + O-Acylcarnitine <=> R total + L-Carnitine + H+  (cytosol)
   Genes: IKO_RS14850

8. Acetyl Coenzyme A Carboxylase (ACCOAC), EC 6.4.1.2
   Acetyl-CoA + ATP + Bicarbonate => ADP + H+ + Malonyl-CoA + phosphate  (cytosol)
   Genes: (WP_002031975.1 or WP_002189666.1) or (IKO_RS00335 or IKO_RS27450 or IKO_RS04260)

9. Malonyl Coenzyme A-Acp Transacylase (MCOATA), EC 2.3.1.85
   acyl carrier protein + Malonyl-CoA <=> CoA + Malonyl-[acyl-carrier protein]  (cytosol)
   Genes: WP_002190506.1 or IKO_RS06615 or IKO_RS06600 or IKO_RS15430

10. Acetyl Coenzyme A Acp Transacylase (ACOATA), EC 2.3.1.38
   acyl carrier protein + Acetyl-CoA <=> Acetyl-ACP + CoA  (cytosol)
   Genes: (IKO_RS03310 or IKO_RS06730) and IKO_RS03315

11. (3S)-3-Hydroxyacyl-CoA:NAD+ oxidoreductase (HACLCOAOR)
   (S)-3-Hydroxyacyl-CoA + NAD+ <=> 3-Oxoacyl-CoA + H+ + NADH  (cytosol)
   Genes: WP_002191102.1 or IKO_RS21080

12. (3R)-3-Hydroxyacyl-CoA:NADP+ oxidoreductase (HACOAOR)
   NADP+ + (R)-3-Hydroxyacyl-CoA <=> 3-Oxoacyl-CoA + H+ + NADPH  (cytosol)
   Genes: WP_002030515.1 or IKO_RS04065

13. (S)-3-Hydroxybutanoyl-CoA:NADP+ oxidoreductase (HBCOAOR)
   3-Hydroxybutanoyl-CoA + NADP+ <=> Acetoacetyl-CoA + 2 H+ + NADPH  (cytosol)
   Genes: WP_002016322.1 or IKO_RS22710

14. Palmitoyl-CoA:retinol O-acyltransferase (PCOAAT)
   O2 + Palmitoyl-CoA (n-C16:0CoA) + All-trans-Retinol => Retinyl Palmitate + CoA + H2O  (cytosol)
   Genes: IKO_RS22905 or WP_002016367.1